KBase model GCF_000266945.1: Propanoate metabolism
Organism: Desulfomonile tiedjei DSM 6799
9 reactions and 22 genes.
The model file names no subsystems; reactions are grouped by the subsystem or pathway that their identifiers have in BiGG, VMH, KEGG or MetaCyc, so a group may be only a fragment of its pathway.

1. 2-Methyl-3-oxopropanoate:NAD+ oxidoreductase (CoA-propanoylating), EC 1.2.1.27
   NAD + CoA + 3-Oxo-2-methylpropanoate <-> NADH + CO2 + Propionyl-CoA  (cytosol)
   Genes: DESTI_RS26555 and DESTI_RS02070

2. propanoyl-CoA:formate C-propanoyltransferase, EC 2.3.1.-, 2.3.1.54
   CoA + 2-Oxobutyrate <-> Formate + Propionyl-CoA  (cytosol)
   Genes: DESTI_RS10735 and DESTI_RS28805

3. propanoyl-CoA:phosphate propanoyltransferase, EC 2.3.1.-, 2.3.1.222, 2.3.1.8
   Phosphate + Propionyl-CoA <-> CoA + Propionyl phosphate  (cytosol)
   Genes: DESTI_RS25810 and DESTI_RS27655 and DESTI_RS21815 and DESTI_RS16950 and DESTI_RS12640

4. ATP:propanoate phosphotransferase, EC 2.7.2.1, 2.7.2.15
   ATP + Propionate <-> ADP + Propionyl phosphate  (cytosol)
   Genes: DESTI_RS12635 and DESTI_RS21810 and DESTI_RS27660

5. Propanoate:CoA ligase (ADP-forming), EC 6.2.1.13
   ATP + CoA + Propionate <-> ADP + Phosphate + Propionyl-CoA  (cytosol)
   Genes: (DESTI_RS01100 and DESTI_RS11695 and DESTI_RS11700 and DESTI_RS11740 and DESTI_RS11725 and DESTI_RS20655) or (DESTI_RS18290 and DESTI_RS07735)

6. (S)-methylmalonyl-CoA carboxy-lyase (propanoyl-CoA-forming), EC 4.1.1.41, 4.1.1.94, 7.2.4.3
   H+ + D-methylmalonyl-CoA -> CO2 + Propionyl-CoA  (cytosol)
   Genes: DESTI_RS18280

7. ATP:propanoate adenylyltransferase, EC 6.2.1.1, 6.2.1.17
   PPi + Propionyladenylate -> ATP + Propionate  (cytosol)
   Genes: DESTI_RS01100 and DESTI_RS11695 and DESTI_RS11700 and DESTI_RS11740 and DESTI_RS11725 and DESTI_RS20655

8. Propionyladenylate:CoA propionyltransferase, EC 6.2.1.1, 6.2.1.17
   CoA + Propionyladenylate -> AMP + H+ + Propionyl-CoA  (cytosol)
   Genes: DESTI_RS01100 and DESTI_RS11695 and DESTI_RS11700 and DESTI_RS11740 and DESTI_RS11725 and DESTI_RS20655

9. 2-Hydroxybutane-1,2,3-tricarboxylate hydro-lyase, EC 4.2.1.79
   2-Methylcitrate <-> H2O + cis-2-Methylaconitate  (cytosol)
   Genes: DESTI_RS23770